results_no_weight_file (opencobra/cobratoolbox), a genome-scale metabolic model of Escherichia coli str. K-12 substr. MG1655: subsystems with one or two reactions

1. glutamine synthetase, EC 6.3.1.2
   ATP + L-Glutamate + Ammonium -> ADP + L-Glutamine + H+ + Phosphate  (cytosol)
   Genes: (glnA) or (puuA)
   Note: LOCUS:b1297#ABBREVIATION:puuA#
2. glutamate synthase (NADPH), EC 1.4.1.13
   2-Oxoglutarate + L-Glutamine + H+ + NADPH -> 2 L-Glutamate + NADP+  (cytosol)
   Genes: gltB and gltD
   Note: LOCUS:b3212#ABBREVIATION:gltB#ECNUMBERS:1.4.1.13#
Subsystem: Glutamate metabolism

1. tyrosyl-tRNA synthetase, EC 6.1.1.1
   ATP + tRNA(Tyr) + L-Tyrosine -> AMP + Diphosphate + L-Tyrosyl-tRNA(Tyr)  (cytosol)
   Genes: tyrS
2. Valyl-tRNA synthetase, EC 6.1.1.9
   ATP + tRNA(Val) + L-Valine -> AMP + Diphosphate + L-Valyl-tRNA(Val)  (cytosol)
   Genes: valS
   Note: LOCUS:b4258#ABBREVIATION:valS#ECNUMBERS:6.1.1.9#
Subsystem: tRNA charging